749219.3 (emmamglass/Bacterial_Pathogens_GENRE_Database): Toluene degradation
Organism: Moraxella catarrhalis RH4
4 reactions and 4 genes.
The model file names no subsystems; reactions are grouped by the subsystem or pathway that their identifiers have in BiGG, VMH, KEGG or MetaCyc, so a group may be only a fragment of its pathway.
Gene identifiers with a prefix, such as palk:PSAKL28_05920, appear to be sequence matches in KEGG and can belong to other species.

1. Toluene,NADPH:oxogen oxidoreductase (2-hydroxylating), EC 1.14.13.7
   Toluol + NADPH + O2 + H+ → o-Cresol + H2O + NADP  (cytosol)
   Genes: palk:PSAKL28_05920 or aaqu:D3M96_09760

2. o-Cresol,NADPH:oxogen oxidoreductase (2-hydroxylating), EC 1.14.13.7
   NADPH + O2 + H+ + o-Cresol → 3-Methylcatechol + H2O + NADP  (cytosol)
   Genes: palk:PSAKL28_05920 or aaqu:D3M96_09760

3. Dienelactone Hydrolase, EC 3.1.1.45
   2-Chloro-5-methyl-cis-dienelactone + H2O ⇌ 2-Chloro-5-methylmaleylacetate + H+  (cytosol)
   Genes: nmv:NITMOv2_1414 or xba:C7S18_18470

4. Dienelactone Hydrolase, EC 3.1.1.45
   3-Chloro-2-methylmaleylacetate + H+ → 3-Chloro-2-methyldienelactone + H2O  (cytosol)
   Genes: nmv:NITMOv2_1414 or xba:C7S18_18470

Genes: palk:PSAKL28_05920, aaqu:D3M96_09760, nmv:NITMOv2_1414, xba:C7S18_18470